PlantCoreMetabolism v2.0.0 (cropsinsilico/tissue-specific-FBA-models): inosine-5'-phosphatebiosynthesisI
Organism: an organism or community that the file does not name
4 reactions.

reaction | equation | compartment | EC | gene rule | PMID
SAICARSYN_RXN_p: SAICARSYN-RXN:Phosphoribosylaminoimidazole-succinocarboxamide synthetase | 0.1 aATP + L-ASPARTATE + 0.88 PHOSPHORIBOSYL-CARBOXY-AMINOIMIDAZOLE + 0.9 ATP + 0.12 aPHOSPHORIBOSYL-CARBOXY-AMINOIMIDAZOLE → P-RIBOSYL-4-SUCCCARB-AMINOIMIDAZOLE + 0.2 aADP + Pi + 0.8 ADP + 1.02 H+ | plastid | 6.3.2.6 | - | -
AICARSYN_RXN_p: AICARSYN-RXN:Adenylosuccinate lyase | P-RIBOSYL-4-SUCCCARB-AMINOIMIDAZOLE → Fumarate + AICAR | plastid | 4.3.2.2 | - | -
AICARTRANSFORM_RXN_p: AICARTRANSFORM-RXN:Phosphoribosylaminoimidazolecarboxamide formyltransferase | 10-FORMYL-THF + AICAR → Tetrahydrofolate + PHOSPHORIBOSYL-FORMAMIDO-CARBOXAMIDE | plastid | 2.1.2.3 | - | -
IMPCYCLOHYDROLASE_RXN_p: IMPCYCLOHYDROLASE-RXN:NIL | PHOSPHORIBOSYL-FORMAMIDO-CARBOXAMIDE → H2O + IMP | plastid | 3.5.4.10 | - | -